Transport, periplasmatic in Escherichia coli DEC5B (part 4 of 6)
Subsystem of AGORA2 Escherichia coli DEC5B, a genome-scale metabolic model of Escherichia coli DEC5B, version 2.01. It holds 1143 reactions.

reaction | equation | compartment | EC | gene rule | PMID
Glycine betaine transport via proton symport, reversible, periplasmatic | glycine betaine [periplasm] + proton [periplasm] <-> glycine betaine [cytosol] + proton [cytosol] | several | - | - | -
Glycerol 3-phosphate diffusion extracellular to periplasm | Glycerol 3-phosphate [extracellular space] <-> Glycerol 3-phosphate [periplasm] | several | - | - | -
sn-Glycerol 3-phosphate transport via ABC system, periplasmatic | ATP [cytosol] + Glycerol 3-phosphate [periplasm] + Water [cytosol] -> ADP [cytosol] + Glycerol 3-phosphate [cytosol] + proton [cytosol] + hydrogenphosphate [cytosol] | several | 3.6.3.20 | - | -
glycerol-3-phosphate transport in via proton symport irreversible, periplasmatic | Glycerol 3-phosphate [periplasm] + proton [periplasm] -> Glycerol 3-phosphate [cytosol] + proton [cytosol] | several | - | - | -
glycolate diffusion extracellular to periplasm | glycolate [extracellular space] <-> glycolate [periplasm] | several | - | - | -
glycolate transport via proton symport, reversible, periplasmatic | glycolate [periplasm] + proton [periplasm] <-> glycolate [cytosol] + proton [cytosol] | several | - | - | -
Gly-Cys diffusion extracellular to periplasm | Gly-Cys [extracellular space] <-> Gly-Cys [periplasm] | several | - | - | -
Gly-Cys ABC transporter, periplasmatic | ATP [cytosol] + Gly-Cys [periplasm] + Water [cytosol] -> ADP [cytosol] + Gly-Cys [cytosol] + proton [cytosol] + hydrogenphosphate [cytosol] | several | - | - | -
Glycerol diffusion extracellular to periplasm | Glycerol [extracellular space] <-> Glycerol [periplasm] | several | - | - | -
Glycerol Transport via Channel, periplasmatic | Glycerol [cytosol] <-> Glycerol [periplasm] | several | - | - | -
Glycyl-L-glutamine diffusion extracellular to periplasm | Glycyl-L-glutamine [extracellular space] <-> Glycyl-L-glutamine [periplasm] | several | - | - | -
Glycyl-L-glutamine transport via ABC system, periplasmatic | ATP [cytosol] + Glycyl-L-glutamine [periplasm] + Water [cytosol] -> ADP [cytosol] + Glycyl-L-glutamine [cytosol] + proton [cytosol] + hydrogenphosphate [cytosol] | several | - | - | -
Glycyl-L-glutamate diffusion extracellular to periplasm | Glycyl-L-glutamate [extracellular space] <-> Glycyl-L-glutamate [periplasm] | several | - | - | -
Glycyl-L-glutamate transport via ABC system, periplasmatic | ATP [cytosol] + Glycyl-L-glutamate [periplasm] + Water [cytosol] -> ADP [cytosol] + Glycyl-L-glutamate [cytosol] + proton [cytosol] + hydrogenphosphate [cytosol] | several | - | - | -
Glycylleucine diffusion extracellular to periplasm | Glycylleucine [extracellular space] <-> Glycylleucine [periplasm] | several | - | - | -
Transport of Glycylleucine by the Apical Pept1 Amino Acid Transporters, periplasmatic | Glycylleucine [periplasm] + proton [periplasm] -> Glycylleucine [cytosol] + proton [cytosol] | several | - | - | -
Glycyl-L-methionine diffusion extracellular to periplasm | Glycyl-L-methionine [extracellular space] <-> Glycyl-L-methionine [periplasm] | several | - | - | -
Glycyl-L-methionine transport via ABC system, periplasmatic | ATP [cytosol] + Glycyl-L-methionine [periplasm] + Water [cytosol] -> ADP [cytosol] + Glycyl-L-methionine [cytosol] + proton [cytosol] + hydrogenphosphate [cytosol] | several | - | - | -
Glycylphenylalanine diffusion extracellular to periplasm | Glycylphenylalanine [extracellular space] <-> Glycylphenylalanine [periplasm] | several | - | - | -
Glycyl-L-phenylalanine transport via ABC system, periplasmatic | ATP [cytosol] + Glycylphenylalanine [periplasm] + Water [cytosol] -> ADP [cytosol] + Glycylphenylalanine [cytosol] + proton [cytosol] + hydrogenphosphate [cytosol] | several | - | - | -
Glycylproline diffusion extracellular to periplasm | Glycylproline [extracellular space] <-> Glycylproline [periplasm] | several | - | - | -
Glycyl-L-proline transport via ABC system, periplasmatic | ATP [cytosol] + Glycylproline [periplasm] + Water [cytosol] -> ADP [cytosol] + Glycylproline [cytosol] + proton [cytosol] + hydrogenphosphate [cytosol] | several | - | - | -
Glycyl-L-tyrosine diffusion extracellular to periplasm | Glycyl-L-tyrosine [extracellular space] <-> Glycyl-L-tyrosine [periplasm] | several | - | - | -
Glycyl-L-tyrosine transport via ABC system, periplasmatic | ATP [cytosol] + Glycyl-L-tyrosine [periplasm] + Water [cytosol] -> ADP [cytosol] + Glycyl-L-tyrosine [cytosol] + proton [cytosol] + hydrogenphosphate [cytosol] | several | - | - | -
Glycine diffusion extracellular to periplasm | Glycine [extracellular space] <-> Glycine [periplasm] | several | - | - | -
Glycine Reversible Transport via Proton Symport, periplasmatic | Glycine [periplasm] + proton [periplasm] <-> Glycine [cytosol] + proton [cytosol] | several | - | - | -
Gemfibrozil 1-O-Beta-Glucuronide diffusion extracellular to periplasm | Gemfibrozil 1-O-Beta-Glucuronide [extracellular space] <-> Gemfibrozil 1-O-Beta-Glucuronide [periplasm] | several | - | - | -
Glucuronate transport in via proton symport Gemfibrozil 1-O-Beta-Glucuronide, periplasmatic | Gemfibrozil 1-O-Beta-Glucuronide [periplasm] + proton [periplasm] -> Gemfibrozil 1-O-Beta-Glucuronide [cytosol] + proton [cytosol] | several | - | - | -
M3 Glucuronide diffusion extracellular to periplasm | M3 Glucuronide [extracellular space] <-> M3 Glucuronide [periplasm] | several | - | - | -
Glucuronate transport in via proton symport M3 Glucuronide, periplasmatic | M3 Glucuronide [periplasm] + proton [periplasm] -> M3 Glucuronide [cytosol] + proton [cytosol] | several | - | - | -
beta-glucuronidase reaction product export Gemfibrozil M3 (Benzoic Acid Metabolite), periplasmatic | Gemfibrozil M3 (Benzoic Acid Metabolite) [cytosol] -> Gemfibrozil M3 (Benzoic Acid Metabolite) [periplasm] | several | - | - | -
Gemfibrozil M3 (Benzoic Acid Metabolite) diffusion extracellular to periplasm | Gemfibrozil M3 (Benzoic Acid Metabolite) [extracellular space] <-> Gemfibrozil M3 (Benzoic Acid Metabolite) [periplasm] | several | - | - | -
M2 Glucuronide diffusion extracellular to periplasm | M2 Glucuronide [extracellular space] <-> M2 Glucuronide [periplasm] | several | - | - | -
Glucuronate transport in via proton symport M2 Glucuronide, periplasmatic | M2 Glucuronide [periplasm] + proton [periplasm] -> M2 Glucuronide [cytosol] + proton [cytosol] | several | - | - | -
beta-glucuronidase reaction product export Gemfibrozil M2 (Benzyl Alcohol Metabolite), periplasmatic | Gemfibrozil M2 (Benzyl Alcohol Metabolite) [cytosol] -> Gemfibrozil M2 (Benzyl Alcohol Metabolite) [periplasm] | several | - | - | -
Gemfibrozil M2 (Benzyl Alcohol Metabolite) diffusion extracellular to periplasm | Gemfibrozil M2 (Benzyl Alcohol Metabolite) [extracellular space] <-> Gemfibrozil M2 (Benzyl Alcohol Metabolite) [periplasm] | several | - | - | -
M1 Glucuronide diffusion extracellular to periplasm | M1 Glucuronide [extracellular space] <-> M1 Glucuronide [periplasm] | several | - | - | -
Glucuronate transport in via proton symport M1 Glucuronide, periplasmatic | M1 Glucuronide [periplasm] + proton [periplasm] -> M1 Glucuronide [cytosol] + proton [cytosol] | several | - | - | -
beta-glucuronidase reaction product export Gemfibrozil M1 (4-Ring Hydroxylated Metabolite), periplasmatic | Gemfibrozil M1 (4-Ring Hydroxylated Metabolite) [cytosol] -> Gemfibrozil M1 (4-Ring Hydroxylated Metabolite) [periplasm] | several | - | - | -
Gemfibrozil M1 (4-Ring Hydroxylated Metabolite) diffusion extracellular to periplasm | Gemfibrozil M1 (4-Ring Hydroxylated Metabolite) [extracellular space] <-> Gemfibrozil M1 (4-Ring Hydroxylated Metabolite) [periplasm] | several | - | - | -
beta-glucuronidase reaction product export Gemfibrozil, periplasmatic | Gemfibrozil [cytosol] -> Gemfibrozil [periplasm] | several | - | - | -
Gemfibrozil diffusion extracellular to periplasm | Gemfibrozil [extracellular space] <-> Gemfibrozil [periplasm] | several | - | - | -
Guanosine diffusion extracellular to periplasm | Guanosine [extracellular space] <-> Guanosine [periplasm] | several | - | - | -
Guanosine Transport in via Proton Symport Reversible, periplasmatic | Guanosine [periplasm] + proton [periplasm] <-> Guanosine [cytosol] + proton [cytosol] | several | - | - | -
glucuronide-thiomethyl-acetaminophen conjugate diffusion extracellular to periplasm | glucuronide-thiomethyl-acetaminophen conjugate [extracellular space] <-> glucuronide-thiomethyl-acetaminophen conjugate [periplasm] | several | - | - | -
Glucuronate transport in via proton symport glucuronide-thiomethyl-acetaminophen conjugate, periplasmatic | glucuronide-thiomethyl-acetaminophen conjugate [periplasm] + proton [periplasm] -> glucuronide-thiomethyl-acetaminophen conjugate [cytosol] + proton [cytosol] | several | - | - | -
Water diffusion extracellular to periplasm | Water [extracellular space] <-> Water [periplasm] | several | - | - | -
H2O Transport via Diffusion, periplasmatic | Water [periplasm] <-> Water [cytosol] | several | - | - | -
hydrogen transport, periplasmatic | Hydrogen [cytosol] <-> Hydrogen [periplasm] | several | - | - | -
Hydrogen diffusion extracellular to periplasm | Hydrogen [extracellular space] <-> Hydrogen [periplasm] | several | - | - | -
Hexadecanoate (n-C16:0) diffusion extracellular to periplasm | Hexadecanoate (n-C16:0) [extracellular space] <-> Hexadecanoate (n-C16:0) [periplasm] | several | - | - | -
Hexadecanoate transport via proton symport, periplasmatic | proton [periplasm] + Hexadecanoate (n-C16:0) [periplasm] -> proton [cytosol] + Hexadecanoate (n-C16:0) [cytosol] | several | - | - | -
hexanesulfonate diffusion extracellular to periplasm | hexanesulfonate [extracellular space] <-> hexanesulfonate [periplasm] | several | - | - | -
hexanesulfonate transport via ABC system, periplasmatic | ATP [cytosol] + Water [cytosol] + hexanesulfonate [periplasm] -> ADP [cytosol] + proton [cytosol] + hexanesulfonate [cytosol] + hydrogenphosphate [cytosol] | several | - | - | -
Mercury (Hg+2) ABC transporter, periplasmatic | ATP [cytosol] + Water [cytosol] + Hg2+ [cytosol] -> ADP [cytosol] + proton [cytosol] + Hg2+ [periplasm] + hydrogenphosphate [cytosol] | several | - | - | -
Hg2+ diffusion extracellular to periplasm | Hg2+ [extracellular space] <-> Hg2+ [periplasm] | several | - | - | -
L-histidine diffusion extracellular to periplasm | L-histidine [extracellular space] <-> L-histidine [periplasm] | several | - | - | -
Transport of L-Histidine by Y+ Transporter, periplasmatic | L-histidine [cytosol] <-> L-histidine [periplasm] | several | - | - | -
L-histidine transport via ABC system, periplasmatic | ATP [cytosol] + Water [cytosol] + L-histidine [periplasm] -> ADP [cytosol] + proton [cytosol] + L-histidine [cytosol] + hydrogenphosphate [cytosol] | several | 3.6.3.21 | - | -
L histidine transport in via proton symport, periplasmatic | proton [periplasm] + L-histidine [periplasm] -> proton [cytosol] + L-histidine [cytosol] | several | - | - | -
Hesperetin 3,7-Diglucuronide diffusion extracellular to periplasm | Hesperetin 3,7-Diglucuronide [extracellular space] <-> Hesperetin 3,7-Diglucuronide [periplasm] | several | - | - | -
Glucuronate transport in via proton symport Hesperetin 3 7-Diglucuronide, periplasmatic | proton [periplasm] + Hesperetin 3,7-Diglucuronide [periplasm] -> proton [cytosol] + Hesperetin 3,7-Diglucuronide [cytosol] | several | - | - | -
Hesperetin 3-O-Glucuronide 7-Sulfate diffusion extracellular to periplasm | Hesperetin 3-O-Glucuronide 7-Sulfate [extracellular space] <-> Hesperetin 3-O-Glucuronide 7-Sulfate [periplasm] | several | - | - | -
Glucuronate transport in via proton symport Hesperetin 3-O-Glucuronide 7-Sulfate, periplasmatic | proton [periplasm] + Hesperetin 3-O-Glucuronide 7-Sulfate [periplasm] -> proton [cytosol] + Hesperetin 3-O-Glucuronide 7-Sulfate [cytosol] | several | - | - | -
Hesperetin 3-O-Glucuronide (Aglycone Of Hesperidin) diffusion extracellular to periplasm | Hesperetin 3-O-Glucuronide (Aglycone Of Hesperidin) [extracellular space] <-> Hesperetin 3-O-Glucuronide (Aglycone Of Hesperidin) [periplasm] | several | - | - | -
Glucuronate transport in via proton symport Hesperetin 3-O-Glucuronide (Aglycone Of Hesperidin), periplasmatic | proton [periplasm] + Hesperetin 3-O-Glucuronide (Aglycone Of Hesperidin) [periplasm] -> proton [cytosol] + Hesperetin 3-O-Glucuronide (Aglycone Of Hesperidin) [cytosol] | several | - | - | -
beta-glucuronidase reaction product export Hesperetin 3-O-Glucuronide (Aglycone Of Hesperidin), periplasmatic | Hesperetin 3-O-Glucuronide (Aglycone Of Hesperidin) [cytosol] -> Hesperetin 3-O-Glucuronide (Aglycone Of Hesperidin) [periplasm] | several | - | - | -
beta-glucuronidase reaction product export Hesperetin 3-O-Sulfate, periplasmatic | Hesperetin 3-O-Sulfate [cytosol] -> Hesperetin 3-O-Sulfate [periplasm] | several | - | - | -
Hesperetin 3-O-Sulfate diffusion extracellular to periplasm | Hesperetin 3-O-Sulfate [extracellular space] <-> Hesperetin 3-O-Sulfate [periplasm] | several | - | - | -
Hesperetin 7-O-Glucuronide 3-Sulfate diffusion extracellular to periplasm | Hesperetin 7-O-Glucuronide 3-Sulfate [extracellular space] <-> Hesperetin 7-O-Glucuronide 3-Sulfate [periplasm] | several | - | - | -
Glucuronate transport in via proton symport Hesperetin 7-O-Glucuronide 3-Sulfate, periplasmatic | proton [periplasm] + Hesperetin 7-O-Glucuronide 3-Sulfate [periplasm] -> proton [cytosol] + Hesperetin 7-O-Glucuronide 3-Sulfate [cytosol] | several | - | - | -
Hesperetin 7-O-Glucuronide (Aglycone Of Hesperidin) diffusion extracellular to periplasm | Hesperetin 7-O-Glucuronide (Aglycone Of Hesperidin) [extracellular space] <-> Hesperetin 7-O-Glucuronide (Aglycone Of Hesperidin) [periplasm] | several | - | - | -
Glucuronate transport in via proton symport Hesperetin 7-O-Glucuronide (Aglycone Of Hesperidin), periplasmatic | proton [periplasm] + Hesperetin 7-O-Glucuronide (Aglycone Of Hesperidin) [periplasm] -> proton [cytosol] + Hesperetin 7-O-Glucuronide (Aglycone Of Hesperidin) [cytosol] | several | - | - | -
beta-glucuronidase reaction product export Hesperetin 7-O-Glucuronide (Aglycone Of Hesperidin), periplasmatic | Hesperetin 7-O-Glucuronide (Aglycone Of Hesperidin) [cytosol] -> Hesperetin 7-O-Glucuronide (Aglycone Of Hesperidin) [periplasm] | several | - | - | -
beta-glucuronidase reaction product export Hesperetin 7-O-Sulfate, periplasmatic | Hesperetin 7-O-Sulfate [cytosol] -> Hesperetin 7-O-Sulfate [periplasm] | several | - | - | -
Hesperetin 7-O-Sulfate diffusion extracellular to periplasm | Hesperetin 7-O-Sulfate [extracellular space] <-> Hesperetin 7-O-Sulfate [periplasm] | several | - | - | -
beta-glucuronidase reaction product export Hesperetin, periplasmatic | Hesperetin [cytosol] -> Hesperetin [periplasm] | several | - | - | -
Hesperetin diffusion extracellular to periplasm | Hesperetin [extracellular space] <-> Hesperetin [periplasm] | several | - | - | -
Hypoxanthine diffusion extracellular to periplasm | Hypoxanthine [extracellular space] <-> Hypoxanthine [periplasm] | several | - | - | -
Hypoxanthine transport irreversible, periplasmatic | Hypoxanthine [periplasm] -> Hypoxanthine [cytosol] | several | - | - | -
proton diffusion extracellular to periplasm | proton [extracellular space] <-> proton [periplasm] | several | - | - | -
ibuprofen acyl glucuronide diffusion extracellular to periplasm | ibuprofen acyl glucuronide [extracellular space] <-> ibuprofen acyl glucuronide [periplasm] | several | - | - | -
Glucuronate transport in via proton symport ibuprofen acyl glucuronide, periplasmatic | proton [periplasm] + ibuprofen acyl glucuronide [periplasm] -> proton [cytosol] + ibuprofen acyl glucuronide [cytosol] | several | - | - | -
beta-glucuronidase reaction product export ibuprofen-S, periplasmatic | ibuprofen-S [cytosol] -> ibuprofen-S [periplasm] | several | - | - | -
ibuprofen-S diffusion extracellular to periplasm | ibuprofen-S [extracellular space] <-> ibuprofen-S [periplasm] | several | - | - | -
L-Idonate diffusion extracellular to periplasm | L-Idonate [extracellular space] <-> L-Idonate [periplasm] | several | - | - | -
L-idonate transport via proton symport, reversible, periplasmatic | proton [periplasm] + L-Idonate [periplasm] <-> proton [cytosol] + L-Idonate [cytosol] | several | 3.6.3 | - | -
L-isoleucine diffusion extracellular to periplasm | L-isoleucine [extracellular space] <-> L-isoleucine [periplasm] | several | - | - | -
L-isoleucine transport via ABC system, periplasmatic | ATP [cytosol] + Water [cytosol] + L-isoleucine [periplasm] -> ADP [cytosol] + proton [cytosol] + L-isoleucine [cytosol] + hydrogenphosphate [cytosol] | several | - | - | -
L-isoleucine reversible transport via proton symport, periplasmatic | proton [periplasm] + L-isoleucine [periplasm] <-> proton [cytosol] + L-isoleucine [cytosol] | several | - | - | -
Indomethacin Glucuronide diffusion extracellular to periplasm | Indomethacin Glucuronide [extracellular space] <-> Indomethacin Glucuronide [periplasm] | several | - | - | -
Glucuronate transport in via proton symport Indomethacin Glucuronide, periplasmatic | proton [periplasm] + Indomethacin Glucuronide [periplasm] -> proton [cytosol] + Indomethacin Glucuronide [cytosol] | several | - | - | -
beta-glucuronidase reaction product export Indomethacin, periplasmatic | Indomethacin [cytosol] -> Indomethacin [periplasm] | several | - | - | -
Indomethacin diffusion extracellular to periplasm | Indomethacin [extracellular space] <-> Indomethacin [periplasm] | several | - | - | -
indole-3-acetate diffusion extracellular to periplasm | indole-3-acetate [extracellular space] <-> indole-3-acetate [periplasm] | several | - | - | -
Indole-3-acetate transport in via proton symport reversible, periplasmatic | proton [periplasm] + indole-3-acetate [periplasm] <-> proton [cytosol] + indole-3-acetate [cytosol] | several | - | - | -
Indole diffusion extracellular to periplasm | Indole [extracellular space] <-> Indole [periplasm] | several | - | - | -
Indole transport via proton symport, reversible, periplasmatic | proton [periplasm] + Indole [periplasm] <-> proton [cytosol] + Indole [cytosol] | several | - | - | -
Inosine diffusion extracellular to periplasm | Inosine [extracellular space] <-> Inosine [periplasm] | several | - | - | -
Inosine Transport in via Proton Symport, Reversible, periplasmatic | proton [periplasm] + Inosine [periplasm] <-> proton [cytosol] + Inosine [cytosol] | several | - | - | -
Indanyl Glucuronide M1 diffusion extracellular to periplasm | Indanyl Glucuronide M1 [extracellular space] <-> Indanyl Glucuronide M1 [periplasm] | several | - | - | -
Glucuronate transport in via proton symport Indanyl Glucuronide M1, periplasmatic | proton [periplasm] + Indanyl Glucuronide M1 [periplasm] -> proton [cytosol] + Indanyl Glucuronide M1 [cytosol] | several | - | - | -
beta-glucuronidase reaction product export Indinavir, periplasmatic | Indinavir [cytosol] -> Indinavir [periplasm] | several | - | - | -
Indinavir diffusion extracellular to periplasm | Indinavir [extracellular space] <-> Indinavir [periplasm] | several | - | - | -
Isethionic acid diffusion extracellular to periplasm | Isethionic acid [extracellular space] <-> Isethionic acid [periplasm] | several | - | - | -
isethionate transport via ABC system, periplasmatic | ATP [cytosol] + Water [cytosol] + Isethionic acid [periplasm] -> ADP [cytosol] + proton [cytosol] + Isethionic acid [cytosol] + hydrogenphosphate [cytosol] | several | - | - | -
Isoniazid diffusion extracellular to periplasm | Isoniazid [extracellular space] <-> Isoniazid [periplasm] | several | - | - | -
Isoniazid permease, periplasmatic | Isoniazid [periplasm] <-> Isoniazid [cytosol] | several | - | - | -
Isosorbide 5-Mononitrate 2-Beta-D-Glucuronide diffusion extracellular to periplasm | Isosorbide 5-Mononitrate 2-Beta-D-Glucuronide [extracellular space] <-> Isosorbide 5-Mononitrate 2-Beta-D-Glucuronide [periplasm] | several | - | - | -
Glucuronate transport in via proton symport Isosorbide 5-Mononitrate 2-Beta-D-Glucuronide, periplasmatic | proton [periplasm] + Isosorbide 5-Mononitrate 2-Beta-D-Glucuronide [periplasm] -> proton [cytosol] + Isosorbide 5-Mononitrate 2-Beta-D-Glucuronide [cytosol] | several | - | - | -
beta-glucuronidase reaction product export Isosorbide 5-Mononitrate, periplasmatic | Isosorbide 5-Mononitrate [cytosol] -> Isosorbide 5-Mononitrate [periplasm] | several | - | - | -
Isosorbide 5-Mononitrate  diffusion extracellular to periplasm | Isosorbide 5-Mononitrate [extracellular space] <-> Isosorbide 5-Mononitrate [periplasm] | several | - | - | -
Ketoprofen Glucuronide diffusion extracellular to periplasm | Ketoprofen Glucuronide [extracellular space] <-> Ketoprofen Glucuronide [periplasm] | several | - | - | -
Glucuronate transport in via proton symport Ketoprofen Glucuronide, periplasmatic | proton [periplasm] + Ketoprofen Glucuronide [periplasm] -> proton [cytosol] + Ketoprofen Glucuronide [cytosol] | several | - | - | -
beta-glucuronidase reaction product export Ketoprofen (2-(3-Benzoylphenyl)Propionic Acid), periplasmatic | Ketoprofen (2-(3-Benzoylphenyl)Propionic Acid) [cytosol] -> Ketoprofen (2-(3-Benzoylphenyl)Propionic Acid) [periplasm] | several | - | - | -
Ketoprofen (2-(3-Benzoylphenyl)Propionic Acid) diffusion extracellular to periplasm | Ketoprofen (2-(3-Benzoylphenyl)Propionic Acid) [extracellular space] <-> Ketoprofen (2-(3-Benzoylphenyl)Propionic Acid) [periplasm] | several | - | - | -
potassium diffusion extracellular to periplasm | potassium [extracellular space] <-> potassium [periplasm] | several | - | - | -
potassium transport via uniport reversible (facilitated diffusion), periplasmatic | potassium [periplasm] <-> potassium [cytosol] | several | - | - | -
potassium proton antiporter irreversible, periplasmatic | proton [periplasm] + potassium [cytosol] -> proton [cytosol] + potassium [periplasm] | several | - | - | -
Lactulose diffusion extracellular to periplasm | Lactulose [extracellular space] <-> Lactulose [periplasm] | several | - | - | -
Lactulose transport via proton symport, periplasmatic | proton [periplasm] + Lactulose [periplasm] <-> proton [cytosol] + Lactulose [cytosol] | several | - | - | -
D-lactate diffusion extracellular to periplasm | D-lactate [extracellular space] <-> D-lactate [periplasm] | several | - | - | -
D-Lactate Transport via Proton Symport, periplasmatic | proton [periplasm] + D-lactate [periplasm] <-> proton [cytosol] + D-lactate [cytosol] | several | - | - | -
L-lactate diffusion extracellular to periplasm | L-lactate [extracellular space] <-> L-lactate [periplasm] | several | - | - | -
L-Lactate Reversible Transport via Proton Symport, periplasmatic | proton [periplasm] + L-lactate [periplasm] <-> proton [cytosol] + L-lactate [cytosol] | several | - | - | -
Lactose diffusion extracellular to periplasm | Lactose [extracellular space] <-> Lactose [periplasm] | several | - | - | -
lactose transport via ABC system (import), periplasmatic | ATP [cytosol] + Water [cytosol] + Lactose [periplasm] -> ADP [cytosol] + proton [cytosol] + Lactose [cytosol] + hydrogenphosphate [cytosol] | several | - | - | -
Lactose transport via proton symport, periplasmatic | proton [periplasm] + Lactose [periplasm] <-> proton [cytosol] + Lactose [cytosol] | several | - | - | -
L-cysteate(1-) diffusion extracellular to periplasm | L-cysteate(1-) [extracellular space] <-> L-cysteate(1-) [periplasm] | several | - | - | -
L-cysteate transport via ABC system, periplasmatic | L-cysteate(1-) [periplasm] + ATP [cytosol] + Water [cytosol] -> L-cysteate(1-) [cytosol] + ADP [cytosol] + proton [cytosol] + hydrogenphosphate [cytosol] | several | - | - | -
L-leucine diffusion extracellular to periplasm | L-leucine [extracellular space] <-> L-leucine [periplasm] | several | - | - | -
L-leucine transport via ABC system, periplasmatic | ATP [cytosol] + Water [cytosol] + L-leucine [periplasm] -> ADP [cytosol] + proton [cytosol] + L-leucine [cytosol] + hydrogenphosphate [cytosol] | several | - | - | -
L-leucine reversible transport via proton symport, periplasmatic | proton [periplasm] + L-leucine [periplasm] <-> proton [cytosol] + L-leucine [cytosol] | several | - | - | -
beta-glucuronidase reaction product export Losartan-E3174/ losartan-M6, periplasmatic | Losartan-E3174/ losartan-M6 [cytosol] -> Losartan-E3174/ losartan-M6 [periplasm] | several | - | - | -
Losartan-E3174/ losartan-M6 diffusion extracellular to periplasm | Losartan-E3174/ losartan-M6 [extracellular space] <-> Losartan-E3174/ losartan-M6 [periplasm] | several | - | - | -
Losartan-N1-glucuronide diffusion extracellular to periplasm | Losartan-N1-glucuronide [extracellular space] <-> Losartan-N1-glucuronide [periplasm] | several | - | - | -
Glucuronate transport in via proton symport Losartan-N1-glucuronide, periplasmatic | proton [periplasm] + Losartan-N1-glucuronide [periplasm] -> proton [cytosol] + Losartan-N1-glucuronide [cytosol] | several | - | - | -
Losartan-M4 (glucuronide derivative) diffusion extracellular to periplasm | Losartan-M4 (glucuronide derivative) [extracellular space] <-> Losartan-M4 (glucuronide derivative) [periplasm] | several | - | - | -
Glucuronate transport in via proton symport Losartan-M4 (glucuronide derivative), periplasmatic | proton [periplasm] + Losartan-M4 (glucuronide derivative) [periplasm] -> proton [cytosol] + Losartan-M4 (glucuronide derivative) [cytosol] | several | - | - | -
Losartan-N2-glucuronide / Losartan-M7 diffusion extracellular to periplasm | Losartan-N2-glucuronide / Losartan-M7 [extracellular space] <-> Losartan-N2-glucuronide / Losartan-M7 [periplasm] | several | - | - | -
Glucuronate transport in via proton symport Losartan-N2-glucuronide / Losartan-M7, periplasmatic | proton [periplasm] + Losartan-N2-glucuronide / Losartan-M7 [periplasm] -> proton [cytosol] + Losartan-N2-glucuronide / Losartan-M7 [cytosol] | several | - | - | -
beta-glucuronidase reaction product export Losartan, periplasmatic | Losartan [cytosol] -> Losartan [periplasm] | several | - | - | -
Losartan diffusion extracellular to periplasm | Losartan [extracellular space] <-> Losartan [periplasm] | several | - | - | -
Glycodeoxycholic Acid diffusion extracellular to periplasm | Glycodeoxycholic Acid [extracellular space] <-> Glycodeoxycholic Acid [periplasm] | several | - | - | -
Maltohexaose diffusion extracellular to periplasm | Maltohexaose [extracellular space] <-> Maltohexaose [periplasm] | several | - | - | -
maltohexaose transport via ABC system, periplasmatic | ATP [cytosol] + Water [cytosol] + Maltohexaose [periplasm] -> ADP [cytosol] + proton [cytosol] + Maltohexaose [cytosol] + hydrogenphosphate [cytosol] | several | - | - | -
maltotriose diffusion extracellular to periplasm | maltotriose [extracellular space] <-> maltotriose [periplasm] | several | - | - | -
Maltotriose transport via ABC system, periplasmatic | ATP [cytosol] + Water [cytosol] + maltotriose [periplasm] -> ADP [cytosol] + proton [cytosol] + maltotriose [cytosol] + hydrogenphosphate [cytosol] | several | 3.6.3 | - | -
Maltose diffusion extracellular to periplasm | Maltose [extracellular space] <-> Maltose [periplasm] | several | - | - | -
maltose transport via ABC system, periplasmatic | ATP [cytosol] + Water [cytosol] + Maltose [periplasm] -> ADP [cytosol] + proton [cytosol] + Maltose [cytosol] + hydrogenphosphate [cytosol] | several | 3.6.3.19 | - | -
maltose transport via PEP:Pyr PTS, periplasmatic | Maltose [periplasm] + Phosphoenolpyruvate [cytosol] -> Maltose 6-phosphate [cytosol] + Pyruvate [cytosol] | several | - | - | -
(S)-malate(2-) diffusion extracellular to periplasm | L-malate [extracellular space] <-> L-malate [periplasm] | several | - | - | -
Malate transport via proton symport (2 H), periplasmatic | 2 proton [periplasm] + L-malate [periplasm] -> 2 proton [cytosol] + L-malate [cytosol] | several | - | - | -
L-malate reversible transport via proton symport, periplasmatic | proton [periplasm] + L-malate [periplasm] <-> proton [cytosol] + L-malate [cytosol] | several | - | - | -
D-Mannose 6-phosphate diffusion extracellular to periplasm | D-Mannose 6-phosphate [extracellular space] <-> D-Mannose 6-phosphate [periplasm] | several | - | - | -
Mannose-6-phosphate transport via phosphate antiport, periplasmatic | D-Mannose 6-phosphate [periplasm] + 2 hydrogenphosphate [cytosol] -> D-Mannose 6-phosphate [cytosol] + 2 hydrogenphosphate [periplasm] | several | - | - | -
mannotriose (beta-1,4) diffusion extracellular to periplasm | mannotriose (beta-1,4) [extracellular space] <-> mannotriose (beta-1,4) [periplasm] | several | - | - | -
mannotriose transport via ABC transporter, periplasmatic | ATP [cytosol] + Water [cytosol] + mannotriose (beta-1,4) [periplasm] -> ADP [cytosol] + proton [cytosol] + mannotriose (beta-1,4) [cytosol] + hydrogenphosphate [cytosol] | several | - | - | -
D-Mannose diffusion extracellular to periplasm | D-Mannose [extracellular space] <-> D-Mannose [periplasm] | several | - | - | -
mannose transport via ABC transporter, periplasmatic | ATP [cytosol] + Water [cytosol] + D-Mannose [periplasm] -> ADP [cytosol] + proton [cytosol] + D-Mannose [cytosol] + hydrogenphosphate [cytosol] | several | - | - | -
D-mannose transport via PEP:Pyr PTS, periplasmatic | D-Mannose [periplasm] + Phosphoenolpyruvate [cytosol] -> D-Mannose 6-phosphate [cytosol] + Pyruvate [cytosol] | several | - | - | -
Midazolam-Glucuronide diffusion extracellular to periplasm | Midazolam-Glucuronide [extracellular space] <-> Midazolam-Glucuronide [periplasm] | several | - | - | -
Glucuronate transport in via proton symport Midazolam-glucuronide, periplasmatic | proton [periplasm] + Midazolam-Glucuronide [periplasm] -> proton [cytosol] + Midazolam-Glucuronide [cytosol] | several | - | - | -
Midazolam Glucuronide diffusion extracellular to periplasm | Midazolam Glucuronide [extracellular space] <-> Midazolam Glucuronide [periplasm] | several | - | - | -
Glucuronate transport in via proton symport Midazolam Glucuronide, periplasmatic | proton [periplasm] + Midazolam Glucuronide [periplasm] -> proton [cytosol] + Midazolam Glucuronide [cytosol] | several | - | - | -
beta-glucuronidase reaction product export Midazolam, periplasmatic | Midazolam [cytosol] -> Midazolam [periplasm] | several | - | - | -
Midazolam diffusion extracellular to periplasm | Midazolam [extracellular space] <-> Midazolam [periplasm] | several | - | - | -
Melibiose diffusion extracellular to periplasm | Melibiose [extracellular space] <-> Melibiose [periplasm] | several | - | - | -
Melibiose transport in via symport, reversible, periplasmatic | proton [periplasm] + Melibiose [periplasm] <-> proton [cytosol] + Melibiose [cytosol] | several | - | - | -
methanol diffusion extracellular to periplasm | methanol [extracellular space] <-> methanol [periplasm] | several | - | - | -
Methanol Diffusion, periplasmatic | methanol [periplasm] <-> methanol [cytosol] | several | - | - | -
L-methionyl-L-alanine diffusion extracellular to periplasm | L-methionyl-L-alanine [extracellular space] <-> L-methionyl-L-alanine [periplasm] | several | - | - | -
L-methionyl-L-alanine transport via ABC system, periplasmatic | ATP [cytosol] + Water [cytosol] + L-methionyl-L-alanine [periplasm] -> ADP [cytosol] + proton [cytosol] + L-methionyl-L-alanine [cytosol] + hydrogenphosphate [cytosol] | several | - | - | -
L-methionine-R-sulfoxide diffusion extracellular to periplasm | L-methionine-R-sulfoxide [extracellular space] <-> L-methionine-R-sulfoxide [periplasm] | several | - | - | -
L-methionine R-oxide transport via ABC system, periplasmatic | ATP [cytosol] + Water [cytosol] + L-methionine-R-sulfoxide [periplasm] -> ADP [cytosol] + proton [cytosol] + L-methionine-R-sulfoxide [cytosol] + hydrogenphosphate [cytosol] | several | - | - | -
L-Methionine Sulfoxide diffusion extracellular to periplasm | L-Methionine Sulfoxide [extracellular space] <-> L-Methionine Sulfoxide [periplasm] | several | - | - | -
L-methionine S-oxide transport via ABC system, periplasmatic | ATP [cytosol] + Water [cytosol] + L-Methionine Sulfoxide [periplasm] -> ADP [cytosol] + proton [cytosol] + L-Methionine Sulfoxide [cytosol] + hydrogenphosphate [cytosol] | several | - | - | -
D-Methionine diffusion extracellular to periplasm | D-Methionine [extracellular space] <-> D-Methionine [periplasm] | several | - | - | -
D-methionine transport via ABC system, periplasmatic | ATP [cytosol] + Water [cytosol] + D-Methionine [periplasm] -> ADP [cytosol] + proton [cytosol] + D-Methionine [cytosol] + hydrogenphosphate [cytosol] | several | - | - | -
L-methionine diffusion extracellular to periplasm | L-methionine [extracellular space] <-> L-methionine [periplasm] | several | - | - | -
L-methionine transport via ABC system, periplasmatic | ATP [cytosol] + Water [cytosol] + L-methionine [periplasm] -> ADP [cytosol] + proton [cytosol] + L-methionine [cytosol] + hydrogenphosphate [cytosol] | several | - | - | -
magnesium diffusion extracellular to periplasm | magnesium [extracellular space] <-> magnesium [periplasm] | several | - | - | -
magnesium transport via ABC system, periplasmatic | ATP [cytosol] + Water [cytosol] + magnesium [periplasm] -> ADP [cytosol] + proton [cytosol] + magnesium [cytosol] + hydrogenphosphate [cytosol] | several | - | - | -
magnesium transport in/out via permease (no H+), periplasmatic | magnesium [cytosol] <-> magnesium [periplasm] | several | - | - | -
Misonidazole Glucuronide diffusion extracellular to periplasm | Misonidazole Glucuronide [extracellular space] <-> Misonidazole Glucuronide [periplasm] | several | - | - | -
Glucuronate transport in via proton symport Misonidazole Glucuronide, periplasmatic | proton [periplasm] + Misonidazole Glucuronide [periplasm] -> proton [cytosol] + Misonidazole Glucuronide [cytosol] | several | - | - | -
beta-glucuronidase reaction product export Misonidazole, periplasmatic | Misonidazole [cytosol] -> Misonidazole [periplasm] | several | - | - | -
Misonidazole diffusion extracellular to periplasm | Misonidazole [extracellular space] <-> Misonidazole [periplasm] | several | - | - | -
Menaquinone Secretion/ Uptake (Menaquinone 8), periplasmatic | Menaquinone 8 [cytosol] <-> Menaquinone 8 [periplasm] | several | - | - | -
Menaquinone 8 diffusion extracellular to periplasm | Menaquinone 8 [extracellular space] <-> Menaquinone 8 [periplasm] | several | - | - | -
Mn2+ diffusion extracellular to periplasm | Mn2+ [extracellular space] <-> Mn2+ [periplasm] | several | - | - | -
manganese transport in via proton symport, periplasmatic | proton [periplasm] + Mn2+ [periplasm] -> proton [cytosol] + Mn2+ [cytosol] | several | - | - | -